One subsystem of ViNE_precursor (diCenzo-GC/ViNE_Reconstruction), a genome-scale metabolic model of an organism or community that the file does not name: 7 reactions and 63 genes.

1. acetaldehyde dehydrogenase (acetylating)
   Leave_NAD + Leave_CO-A + Leave_ACETALD -> Leave_PROTON + Leave_NADH + Leave_ACETYL-COA  (M)
   Genes: Leave_MtrunA17Chr8g0390651 or Leave_MtrunA17Chr8g0365221 or Leave_MtrunA17Chr6g0485301 or Leave_MtrunA17Chr8g0390631 or Leave_MtrunA17Chr4g0059221 or Leave_MtrunA17Chr4R0039390 or Leave_MtrunA17Chr4g0032441 or Leave_MtrunA17Chr3g0117861 or Leave_MtrunA17Chr1g0159811

2. acetaldehyde dehydrogenase (acetylating)
   Root_NAD + Root_CO-A + Root_ACETALD -> Root_PROTON + Root_NADH + Root_ACETYL-COA  (M)
   Genes: Root_MtrunA17Chr8g0390651 or Root_MtrunA17Chr8g0365221 or Root_MtrunA17Chr6g0485301 or Root_MtrunA17Chr8g0390631 or Root_MtrunA17Chr4g0059221 or Root_MtrunA17Chr4R0039390 or Root_MtrunA17Chr4g0032441 or Root_MtrunA17Chr3g0117861 or Root_MtrunA17Chr1g0159811

3. acetaldehyde dehydrogenase (acetylating)
   NoduleI_CO-A + NoduleI_NAD + NoduleI_ACETALD -> NoduleI_PROTON + NoduleI_NADH + NoduleI_ACETYL-COA  (M)
   Genes: NoduleI_MtrunA17Chr8g0390651 or NoduleI_MtrunA17Chr8g0365221 or NoduleI_MtrunA17Chr6g0485301 or NoduleI_MtrunA17Chr8g0390631 or NoduleI_MtrunA17Chr4g0059221 or NoduleI_MtrunA17Chr4R0039390 or NoduleI_MtrunA17Chr4g0032441 or NoduleI_MtrunA17Chr3g0117861 or NoduleI_MtrunA17Chr1g0159811

4. acetaldehyde dehydrogenase (acetylating)
   NoduleIId_CO-A + NoduleIId_NAD + NoduleIId_ACETALD -> NoduleIId_PROTON + NoduleIId_NADH + NoduleIId_ACETYL-COA  (M)
   Genes: NoduleIId_MtrunA17Chr8g0390651 or NoduleIId_MtrunA17Chr8g0365221 or NoduleIId_MtrunA17Chr6g0485301 or NoduleIId_MtrunA17Chr8g0390631 or NoduleIId_MtrunA17Chr4g0059221 or NoduleIId_MtrunA17Chr4R0039390 or NoduleIId_MtrunA17Chr4g0032441 or NoduleIId_MtrunA17Chr3g0117861 or NoduleIId_MtrunA17Chr1g0159811

5. acetaldehyde dehydrogenase (acetylating)
   NoduleIIp_CO-A + NoduleIIp_NAD + NoduleIIp_ACETALD -> NoduleIIp_PROTON + NoduleIIp_NADH + NoduleIIp_ACETYL-COA  (M)
   Genes: NoduleIIp_MtrunA17Chr8g0390651 or NoduleIIp_MtrunA17Chr8g0365221 or NoduleIIp_MtrunA17Chr6g0485301 or NoduleIIp_MtrunA17Chr8g0390631 or NoduleIIp_MtrunA17Chr4g0059221 or NoduleIIp_MtrunA17Chr4R0039390 or NoduleIIp_MtrunA17Chr4g0032441 or NoduleIIp_MtrunA17Chr3g0117861 or NoduleIIp_MtrunA17Chr1g0159811

6. acetaldehyde dehydrogenase (acetylating)
   NoduleIZ_CO-A + NoduleIZ_NAD + NoduleIZ_ACETALD -> NoduleIZ_PROTON + NoduleIZ_NADH + NoduleIZ_ACETYL-COA  (M)
   Genes: NoduleIZ_MtrunA17Chr8g0390651 or NoduleIZ_MtrunA17Chr8g0365221 or NoduleIZ_MtrunA17Chr6g0485301 or NoduleIZ_MtrunA17Chr8g0390631 or NoduleIZ_MtrunA17Chr4g0059221 or NoduleIZ_MtrunA17Chr4R0039390 or NoduleIZ_MtrunA17Chr4g0032441 or NoduleIZ_MtrunA17Chr3g0117861 or NoduleIZ_MtrunA17Chr1g0159811

7. acetaldehyde dehydrogenase (acetylating)
   NoduleIII_CO-A + NoduleIII_NAD + NoduleIII_ACETALD -> NoduleIII_PROTON + NoduleIII_NADH + NoduleIII_ACETYL-COA  (M)
   Genes: NoduleIII_MtrunA17Chr8g0390651 or NoduleIII_MtrunA17Chr8g0365221 or NoduleIII_MtrunA17Chr6g0485301 or NoduleIII_MtrunA17Chr8g0390631 or NoduleIII_MtrunA17Chr4g0059221 or NoduleIII_MtrunA17Chr4R0039390 or NoduleIII_MtrunA17Chr4g0032441 or NoduleIII_MtrunA17Chr3g0117861 or NoduleIII_MtrunA17Chr1g0159811

Subsystem: threonine degradation IV